One subsystem of Gut microbiome atlas model msp_0450, a genome-scale metabolic model of Clostridiales bacterium UBA4224 (metagenomic species pangenome msp_0450): 13 reactions.
The model file names no subsystems; reactions are grouped by the subsystem or pathway that their identifiers have in BiGG, VMH, KEGG or MetaCyc, so a group may be only a fragment of its pathway.

- 2-Oxoglutarate + L-2-Aminoadipate <=> L-Glutamate + 2-Oxoadipate in the cytosol. L-2-Aminoadipate:2-oxoglutarate aminotransferase (EC 2.6.1.39), no gene assigned.
- 2-Oxoglutarate + N-acetyl-LL-2,6-diaminopimelate <=> L-Glutamate + L-2-Acetamido-6-oxopimelate in the cytosol. Acetyl-L,L-diaminopimelate aminotransferase (EC 2.6.1.-), no gene assigned.
- 2-Oxoglutarate + N-Succinyl-L-2,6-diaminopimelate <=> L-Glutamate + N-Succinyl-L-2-amino-6-oxopimelate in the cytosol. N-Succinyl-L-2,6-diaminoheptanedioate:2-ocoglytarate (EC 2.6.1.17), no gene assigned.
- H2O + Acetyl-CoA + tetrahydrodipicolinate <=> CoA + L-2-Acetamido-6-oxopimelate in the cytosol. Acetyl-CoA:L-2,3,4,5-tetrahydrodipicolinate N2-acetyltransferase (EC 2.3.1.89), no gene assigned.
- H2O + N-acetyl-LL-2,6-diaminopimelate => Acetate + LL-2,6-Diaminopimelate in the cytosol. N6-Acetyl-LL-2,6-diaminoheptanedioate amidohydrolase (EC 3.5.1.47), no gene assigned.
- LL-2,6-Diaminopimelate <=> meso-2,6-Diaminopimelate in the cytosol. LL-2,6-Diaminoheptanedioate 2-epimerase (EC 5.1.1.7), no gene assigned.
- H+ + meso-2,6-Diaminopimelate => CO2 + L-Lysine in the cytosol. meso-2,6-Diaminoheptanedioate carboxy-lyase (EC 4.1.1.20), no gene assigned.
- NADH + 2-Oxoglutarate + L-Lysine + H+ => H2O + NAD + Saccharopine in the cytosol. N6-(L-1,3-Dicarboxypropyl)-L-lysine:NAD+ oxidoreductase (EC 1.5.1.7), no gene assigned.
- ATP + meso-2,6-Diaminopimelate + UDP-N-acetylmuramoyl-L-alanyl-D-glutamate => ADP + Phosphate + H+ + UDP-N-acetylmuramoyl-L-alanyl-D-gamma-glutamyl-meso-2-6-diaminopimelate in the cytosol. UDP-N-acetylmuramoyl-L-alanyl-D-glutamate:meso-2,6- (EC 6.3.2.13), no gene assigned.
- ATP + Ala-Ala + UDP-N-acetylmuramoyl-L-alanyl-D-gamma-glutamyl-meso-2-6-diaminopimelate => ADP + Phosphate + H+ + UDP-N-acetylmuramoyl-L-alanyl-D-glutamyl-6-carboxy-L-lysyl-D-alanyl- D-alanine in the cytosol. UDP-N-acetylmuramoyl-L-alanyl-D-glutamyl-meso-2,6- (EC 6.3.2.10, 6.3.2.15), no gene assigned.
- 2-Oxoglutarate + LL-2,6-Diaminopimelate => H2O + L-Glutamate + H+ + tetrahydrodipicolinate in the cytosol. LL-2,6-diaminoheptanedioate:2-oxoglutarate aminotransferase (EC 2.6.1.83), no gene assigned.
- NAD + tetrahydrodipicolinate <=> NADH + H+ + Dihydrodipicolinate in the cytosol. 2,3,4,5-Tetrahydrodipicolinate:NAD+ oxidoreductase (EC 1.3.1.26), no gene assigned.
- NADP + tetrahydrodipicolinate <=> NADPH + H+ + Dihydrodipicolinate in the cytosol. 2,3,4,5-Tetrahydrodipicolinate:NADP+ oxidoreductase (EC 1.3.1.26), no gene assigned.

Subsystem: Lysine biosynthesis